# Two-component system - Staphylococcus haemolyticus Sh29/312/L2
KEGG pathway shh02020
Organism: Staphylococcus haemolyticus Sh29/312/L2 (Prokaryotes > Bacteria > Bacilli > Staphylococcus)
Genes are placed on KEGG's reference pathway by orthology. The organism may not use every step.
Class: Environmental Information Processing > Signal transduction

Interactions and regulation (reference wiring, genes placed by orthology)
* Key: -> activation, -| inhibition, => induced expression, =| repressed expression, --- binding, -+- dissociation, ..> indirect effect, -/- lost interaction, ... state change.
* Orthophosphate is linked to phoR (relation type not given)
* phoR -> ompR (phosphorylation)
* ompR => phoA
* ShL2_01464 [desK] -> ShL2_01463 [desR] (phosphorylation)
* vraS -> vraR (phosphorylation)
* Oxygen is linked to srrB_2 (relation type not given)
* srrB_2 -> srrA_2 (phosphorylation)
* srrA_2 => ctaA
* walK -> walR (phosphorylation)
* Oxygen is linked to nreB (relation type not given)
* nreB -> nreC (phosphorylation)
* nreC => narK; ShL2_00558 [nreA]; nreB; nreC; narG; narY; narJ; narI
* Bacitracin is linked to the complex of ShL2_00315 [braE] + ShL2_00314 [braD] (relation type not given)
* Colistin sulfate/Polymyxin B is linked to the complex of ShL2_02082 [vraF] + ShL2_02081 [vraG] (relation type not given)
* arlS -> arlR_2 (phosphorylation)
* lytR => lrgA_2; lrgB_2
* agrD is linked to ShL2_00883 [agrC] via AIP-1/AIP-2/AIP-3
* ShL2_00883 [agrC] -> agrA (phosphorylation)
* ShL2_00315 [braE] -> ShL2_00313 [braS]
* ShL2_00313 [braS] -> ShL2_00312 [braR] (phosphorylation)
* ShL2_00312 [braR] => ShL2_00314 [braD]; ShL2_00315 [braE]; vraD; vraE
* ShL2_02081 [vraG] -> graS
* graS -> graR (phosphorylation)
* graR => fmtC; ShL2_02082 [vraF]; ShL2_02081 [vraG]; dltB; dltC; dltD

Genes
* phoR (ShL2_01118): alkaline phosphatase synthesis sensor protein PhoR [K07636; EC 2.7.13.3]
* ompR (ShL2_01117): response regulator OmpR [K07658]
* phoA (ShL2_00309): alkaline phosphatase PhoA [K01077; EC 3.1.3.1]
* pstS (ShL2_01401): phosphate ABC transporter periplasmic protein [K02040]
* ShL2_01083: Trypsin-like serine endoprotease [K04771; EC 3.4.21.107]
* srrB_2 (ShL2_01310): integral membrane sensor signal transduction histidine kinase [K07651; EC 2.7.13.3]
* srrA_2 (ShL2_01309): winged helix family two component transcriptional regulator [K07775]
* ctaA (ShL2_01707): cytochrome oxidase assembly protein [K02259; EC 1.17.99.9]
* walK (ShL2_00018): multi-sensor signal transduction histidine kinase, WalK [K07652; EC 2.7.13.3]
* walR (ShL2_00017): transcriptional regulator WalR [K07668]
* dnaA (ShL2_00001): chromosomal replication initiator protein DnaA [K02313]
* vraD (ShL2_02445): SalX, ABC-type antimicrobial peptide transport system, involved in vancomycin resistance [K11631]
* vraE (ShL2_02446): ABC transporter permease protein, involved in vancomycin resistance [K11632]
* ShL2_00315: ABC superfamily ATP binding cassette transporter, membrane protein [K19084]
* ShL2_00314: ABC transporter ATP-binding protein [K19083]
* ShL2_00313: integral membrane sensor signal transduction histidine kinase [K19081; EC 2.7.13.3]
* ShL2_00312: winged helix family two component transcriptional regulator [K19082]
* ShL2_02081: permease [K19080]
* ShL2_02082: antimicrobial peptide ABC transporter ATPase [K19079]
* graS (ShL2_02083): sensor histidine kinase, GraS [K19077; EC 2.7.13.3]
* graR (ShL2_02084): winged helix family two component transcriptional regulator [K19078]
* dltB (ShL2_01880): D-alanine membrane transfer protein [K03739]
* dltC (ShL2_01879): D-alanine-activating enzyme/D-alanine-D-alanyl, dltC protein [K14188; EC 6.1.1.13]
* dltD (ShL2_01878): D-alanine lipoteichoic acid and wall teichoic acid esterification secreted protein [K03740]
* fmtC (ShL2_01426): oxacillin resistance-related FmtC protein [K14205; EC 2.3.2.3]
* vanY (ShL2_00111): D-alanyl-D-alanine carboxypeptidase [K07260; EC 3.4.17.14]
* arlS (ShL2_01375): signal transduction histidine kinase [K18940; EC 2.7.13.3]
* arlR_2 (ShL2_01374): response regulator receiver [K18941]
* kapB (ShL2_01859): kinase associated protein B [K06347]
* maeB (ShL2_01108): malate dehydrogenase (oxaloacetate-decarboxylating) (NADP(+)) [K00027; EC 1.1.1.38]
* lytR (ShL2_00511): two component transcriptional regulator, LytR [K07705]
* lrgA_2 (ShL2_00510): murein hydrolase regulator [K05338]
* lrgB_2 (ShL2_00509): antiholin-like protein LrgB [K05339]
* agrB (ShL2_00885): accessory gene regulator B [K07813]
* agrD (ShL2_00884): staphylococcal accessory gene regulator protein D [K07800]
* ShL2_00883: accessory gene regulator protein C [K07706; EC 2.7.13.3]
* agrA (ShL2_00882): autoinducer sensor protein response regulator protein [K07707]
* narG (ShL2_00554): respiratory nitrate reductase subunit alpha [K00370; EC 1.7.5.1, 1.7.99.-]
* narY (ShL2_00555): nitrate reductase subunit beta [K00371; EC 1.7.5.1, 1.7.99.-]
* narI (ShL2_00557): respiratory nitrate reductase subunit gamma [K00374; EC 1.7.5.1, 1.7.99.-]
* narJ (ShL2_00556): nitrate reductase molybdenum cofactor assembly chaperone [K00373]
* ShL2_01464: sensor histidine kinase [K07778; EC 2.7.13.3]
* ShL2_01463: response regulator [K07693]
* vraS (ShL2_00957): integral membrane sensor signal transduction histidine kinase [K07681; EC 2.7.13.3]
* vraR (ShL2_00958): LuxR family two component transcriptional regulator [K07694]
* nreB (ShL2_00559): oxygen sensor histidine kinase nreB [K07683; EC 2.7.13.3]
* nreC (ShL2_00560): LuxR family two component transcriptional regulator [K07696]
* ShL2_00558: hypothetical protein [K10851]
* narK (ShL2_00561): MFS family major facilitator transporter, nitrate:nitrite antiporter [K10850]
* glnA (ShL2_01534): glutamine synthetase, type I [K01915; EC 6.3.1.2]
* vraB (ShL2_02212): acetyl-CoA C-acetyltransferase VraB [K00626; EC 2.3.1.9]
* paaJ (ShL2_00408): acetyl-CoA acetyltransferase [K00626; EC 2.3.1.9]
* cydB (ShL2_01738): Cytochrome bd-type quinol oxidase subunit 2-likeprotein [K00426; EC 7.1.1.7]
* ShL2_00961: phosphotyrosine protein phosphatase [K25307; EC 3.1.3.48]
* mnaA (ShL2_00815): UDP-N-acetylglucosamine 2-epimerase [K01791; EC 5.1.3.14]
* cap5P (ShL2_00307): capsular polysaccharide biosynthesis protein Cap5P [K01791; EC 5.1.3.14]
* cap5O (ShL2_00306): capsular polysaccharide biosynthesis protein Cap5O [K02472; EC 1.1.1.336]
